Lactobacillus agilis strain UMNLA5 (Tjmoutinho/Lactobacillus): Valine, leucine and isoleucine degradation
Organism: Ligilactobacillus agilis
4 reactions and 2 genes.
The model file names no subsystems; reactions are grouped by the subsystem or pathway that their identifiers have in BiGG, VMH, KEGG or MetaCyc, so a group may be only a fragment of its pathway.

- 2-Oxoglutarate + L-Isoleucine ⇌ L-Glutamate + 3MOP in the cytosol. L-Isoleucine:2-oxoglutarate aminotransferase (EC 2.6.1.42), encoded by 1601_._16_._peg_._747.
- 2-Oxoglutarate + L-Valine ⇌ L-Glutamate + 3-Methyl-2-oxobutanoate in the cytosol. L-Valine:2-oxoglutarate aminotransferase (EC 2.6.1.42, 2.6.1.6), encoded by 1601_._16_._peg_._747.
- 2-Oxoglutarate + L-Leucine ⇌ L-Glutamate + 4MOP in the cytosol. L-Leucine:2-oxoglutarate aminotransferase (EC 2.6.1.42, 2.6.1.6, 2.6.1.67), encoded by 1601_._16_._peg_._747.
- Acetyl-CoA + Propionyl-CoA ⇌ CoA + 2-Methylacetoacetyl-CoA in the cytosol. acetyl-CoA:propanoyl-CoA 2-C-acetyltransferase (EC 2.3.1.16, 2.3.1.9), encoded by 1601_._16_._peg_._1699.